A KEGG organism pathway
Organism: Methanobacterium formicicum DSM1535 (Prokaryotes > Archaea > Methanobacteriota > Methanobacterium)
Derived from the reference map by orthology, which does not show that the pathway is active here.
Only part of this genome's gene assignments is listed here.

## Reactions
* Phenylacetic acid => Phenylacetyl-CoA. ATP + Phenylacetic acid + CoA <=> AMP + Diphosphate + Phenylacetyl-CoA (R02539, EC 6.2.1.30). Catalysed by phenylacetate-CoA ligase: paaK1 (DSM1535_0517), paaK3 (DSM1535_1732).
* Phenylacetyl-CoA => Phenylacetic acid. Phenylacetyl-CoA + H2O <=> Phenylacetic acid + CoA (R09840, EC 3.1.2.-). Catalysed by acyl-CoA thioesterase: DSM1535_2139.
* Phenylpyruvate <=> L-Phenylalanine. L-Phenylalanine + 2-Oxoglutarate <=> Phenylpyruvate + L-Glutamate (R00694, EC 2.6.1.1, 2.6.1.9). Catalysed by aspartate aminotransferase: DSM1535_0454, DSM1535_0604; histidinol-phosphate aminotransferase: hisC (DSM1535_0042).
* L-Phenylalanine => 2-Phenylacetamide. L-Phenylalanine + Oxygen <=> 2-Phenylacetamide + CO2 (R00698, EC 1.11.1.21). Catalysed by catalase-peroxidase: katG (DSM1535_1013).

This pathway is Phenylalanine metabolism - Methanobacterium formicicum DSM1535.
KEGG pathway mfi00360
Class: Metabolism > Amino acid metabolism
